A KEGG organism pathway
Organism: Solibacillus sp. R5-41 (Prokaryotes > Bacteria > Bacilli > Solibacillus) (part 1 of 2)
Genes are placed on KEGG's reference pathway by orthology. The organism may not use every step.

Reaction sequence 1
1) GTP => 2,5-Diamino-6-(5-phospho-D-ribosylamino)pyrimidin-4(3H)-one. GTP + 4 H2O <=> Formate + 2,5-Diamino-6-(5-phospho-D-ribosylamino)pyrimidin-4(3H)-one + 2 Orthophosphate (R00425, EC 3.5.4.25). Catalysed by GTP cyclohydrolase II: CSE16_10415; 3,4-dihydroxy 2-butanone 4-phosphate synthase / GTP cyclohydrolase II: ribB (CSE16_11640).
2) 2,5-Diamino-6-(5-phospho-D-ribosylamino)pyrimidin-4(3H)-one => 5-Amino-6-(5'-phosphoribosylamino)uracil. 2,5-Diamino-6-(5-phospho-D-ribosylamino)pyrimidin-4(3H)-one + H2O <=> 5-Amino-6-(5'-phosphoribosylamino)uracil + Ammonia (R03459, EC 3.5.4.26). Catalysed by diaminohydroxyphosphoribosylaminopyrimidine deaminase / 5-amino-6-(5-phosphoribosylamino)uracil reductase: ribD (CSE16_10410).
3) 5-Amino-6-(5'-phosphoribosylamino)uracil => 5-Amino-6-(5'-phospho-D-ribitylamino)uracil. 5-Amino-6-(5'-phospho-D-ribitylamino)uracil + NADP+ <=> 5-Amino-6-(5'-phosphoribosylamino)uracil + NADPH + H+ (R03458, EC 1.1.1.193). Catalysed by diaminohydroxyphosphoribosylaminopyrimidine deaminase / 5-amino-6-(5-phosphoribosylamino)uracil reductase: ribD.
4) 5-Amino-6-(5'-phospho-D-ribitylamino)uracil => 5-Amino-6-(1-D-ribitylamino)uracil. 5-Amino-6-(5'-phospho-D-ribitylamino)uracil + H2O <=> 5-Amino-6-(1-D-ribitylamino)uracil + Orthophosphate (R07280, EC 3.1.3.104). Catalysed by 5-amino-6-(5-phospho-D-ribitylamino)uracil phosphatase: CSE16_03210.
5) New starting compound: D-Ribulose 5-phosphate => L-3,4-Dihydroxybutan-2-one 4-phosphate. D-Ribulose 5-phosphate <=> L-3,4-Dihydroxybutan-2-one 4-phosphate + Formate (R07281, EC 4.1.99.12). Catalysed by 3,4-dihydroxy 2-butanone 4-phosphate synthase: ribB.
6) 5-Amino-6-(1-D-ribitylamino)uracil + L-3,4-Dihydroxybutan-2-one 4-phosphate => 6,7-Dimethyl-8-(D-ribityl)lumazine. 5-Amino-6-(1-D-ribitylamino)uracil + L-3,4-Dihydroxybutan-2-one 4-phosphate <=> 6,7-Dimethyl-8-(D-ribityl)lumazine + 2 H2O + Orthophosphate (R04457, EC 2.5.1.78). Catalysed by 6,7-dimethyl-8-ribityllumazine synthase: CSE16_11635.
7) 6,7-Dimethyl-8-(D-ribityl)lumazine => Riboflavin. 2 6,7-Dimethyl-8-(D-ribityl)lumazine <=> Riboflavin + 5-Amino-6-(1-D-ribitylamino)uracil (R00066, EC 2.5.1.9). Catalysed by riboflavin synthase: CSE16_11645.
8) Riboflavin => FMN. ATP + Riboflavin <=> ADP + FMN (R00549, EC 2.7.1.26). Catalysed by riboflavin kinase / FMN adenylyltransferase: CSE16_04680.
9) FMN => FAD. ATP + FMN <=> Diphosphate + FAD (R00161, EC 2.7.7.2). Catalysed by riboflavin kinase / FMN adenylyltransferase: CSE16_04680.

Reaction sequence 2
1) L-Glutamyl-tRNA(Glu) => (S)-4-Amino-5-oxopentanoate. L-Glutamyl-tRNA(Glu) + NADPH + H+ <=> (S)-4-Amino-5-oxopentanoate + tRNA(Glu) + NADP+ (R04109, EC 1.2.1.70). Catalysed by glutamyl-tRNA reductase: CSE16_15190.
2) (S)-4-Amino-5-oxopentanoate => 5-Aminolevulinate. 5-Aminolevulinate <=> (S)-4-Amino-5-oxopentanoate (R02272, EC 5.4.3.8). Catalysed by glutamate-1-semialdehyde 2,1-aminomutase: hemL (CSE16_15165), CSE16_18465.
3) 5-Aminolevulinate => Porphobilinogen. 2 5-Aminolevulinate <=> Porphobilinogen + 2 H2O (R00036, EC 4.2.1.24). Catalysed by porphobilinogen synthase: CSE16_15170.
4) Porphobilinogen => Hydroxymethylbilane. 4 Porphobilinogen + H2O <=> Hydroxymethylbilane + 4 Ammonia (R00084, EC 2.5.1.61). Catalysed by hydroxymethylbilane synthase: CSE16_15180.
5) Hydroxymethylbilane => Uroporphyrinogen III. Hydroxymethylbilane <=> Uroporphyrinogen III + H2O (R03165, EC 4.2.1.75). Catalysed by uroporphyrinogen-III synthase: CSE16_15175.
6) Uroporphyrinogen III => Coproporphyrinogen III. Uroporphyrinogen III <=> Coproporphyrinogen III + 4 CO2 (R03197, EC 4.1.1.37). Catalysed by uroporphyrinogen decarboxylase: CSE16_17970.
7) Coproporphyrinogen III => Coproporphyrin III. Coproporphyrinogen III + 3 Oxygen <=> Coproporphyrin III + 3 Hydrogen peroxide (R04178, EC 1.3.3.15). Catalysed by protoporphyrinogen/coproporphyrinogen III oxidase: CSE16_17960, hemG (CSE16_19410).
8) Coproporphyrin III => Fe-coproporphyrin III. Fe-coproporphyrin III + 2 H+ <=> Coproporphyrin III + Fe2+ (R11329, EC 4.99.1.9). Catalysed by protoporphyrin/coproporphyrin ferrochelatase: hemH (CSE16_17965).
9) Fe-coproporphyrin III => Heme. Fe-coproporphyrin III + 2 Hydrogen peroxide <=> Heme + 2 CO2 + 4 H2O (R11522, EC 1.3.98.5). Catalysed by hydrogen peroxide-dependent heme synthase: CSE16_02175.

Reaction sequence 3 (genes listed for only part of it)
1) GTP => Formamidopyrimidine nucleoside triphosphate. GTP + H2O <=> Formamidopyrimidine nucleoside triphosphate (R00428, EC 3.5.4.16). Catalysed by GTP cyclohydrolase IA: folE (CSE16_05885).
2) Formamidopyrimidine nucleoside triphosphate => 2,5-Diaminopyrimidine nucleoside triphosphate. Formamidopyrimidine nucleoside triphosphate + H2O <=> 2,5-Diaminopyrimidine nucleoside triphosphate + Formate (R05046, EC 3.5.4.16). Catalysed by GTP cyclohydrolase IA: folE.
3) 2,5-Diaminopyrimidine nucleoside triphosphate <=> 2,5-Diamino-6-(5'-triphosphoryl-3',4'-trihydroxy-2'-oxopentyl)-amino-4-oxopyrimidine (R05048, EC 3.5.4.16). Catalysed by GTP cyclohydrolase IA: folE.
4) 2,5-Diamino-6-(5'-triphosphoryl-3',4'-trihydroxy-2'-oxopentyl)-amino-4-oxopyrimidine => 7,8-Dihydroneopterin 3'-triphosphate. 7,8-Dihydroneopterin 3'-triphosphate + H2O <=> 2,5-Diamino-6-(5'-triphosphoryl-3',4'-trihydroxy-2'-oxopentyl)-amino-4-oxopyrimidine (R04639, EC 3.5.4.16). Catalysed by GTP cyclohydrolase IA: folE.
5) 7,8-Dihydroneopterin 3'-triphosphate => Dihydroneopterin phosphate. Reaction R04638. No gene is listed for this step.
6) Dihydroneopterin phosphate => 7,8-Dihydroneopterin. Reaction R04621. No gene is listed for this step.
- Alternative to steps 5-6: 7,8-Dihydroneopterin 3'-triphosphate => 7,8-Dihydroneopterin. 7,8-Dihydroneopterin 3'-triphosphate + 3 H2O <=> 7,8-Dihydroneopterin + 3 Orthophosphate (R04620, EC 3.1.3.1). Catalysed by alkaline phosphatase: CSE16_15115.
7) 7,8-Dihydroneopterin => 6-(Hydroxymethyl)-7,8-dihydropterin. 7,8-Dihydroneopterin <=> Glycolaldehyde + 6-(Hydroxymethyl)-7,8-dihydropterin (R03504, EC 4.1.2.25). Catalysed by 7,8-dihydroneopterin aldolase/epimerase/oxygenase: folB (CSE16_00440).
8) 6-(Hydroxymethyl)-7,8-dihydropterin => 6-Hydroxymethyl-7,8-dihydropterin diphosphate. ATP + 6-(Hydroxymethyl)-7,8-dihydropterin <=> AMP + 6-Hydroxymethyl-7,8-dihydropterin diphosphate (R03503, EC 2.7.6.3). Catalysed by 2-amino-4-hydroxy-6-hydroxymethyldihydropteridine diphosphokinase: folK (CSE16_00445).
9) From the product of step 7: 6-(Hydroxymethyl)-7,8-dihydropterin => Dihydropteroate. 6-(Hydroxymethyl)-7,8-dihydropterin + 4-Aminobenzoate <=> Dihydropteroate + H2O (R03066, EC 2.5.1.15). Catalysed by dihydropteroate synthase: folP (CSE16_00435).
10) From the product of step 8: 6-Hydroxymethyl-7,8-dihydropterin diphosphate => Dihydropteroate. 6-Hydroxymethyl-7,8-dihydropterin diphosphate + 4-Aminobenzoate <=> Diphosphate + Dihydropteroate (R03067, EC 2.5.1.15). Catalysed by dihydropteroate synthase: folP.
11) Dihydropteroate => Dihydrofolate. ATP + Dihydropteroate + L-Glutamate <=> ADP + Orthophosphate + Dihydrofolate (R02237, EC 6.3.2.12, 6.3.2.17). Catalysed by dihydrofolate synthase / folylpolyglutamate synthase: CSE16_15125, CSE16_15130.
12) Dihydrofolate <=> Tetrahydrofolate. Tetrahydrofolate + NAD+ <=> Dihydrofolate + NADH + H+ (R00936, EC 1.5.1.3). Catalysed by dihydrofolate reductase: CSE16_08535. Alternatively: Tetrahydrofolate + NADP+ <=> Dihydrofolate + NADPH + H+ (R00939, EC 1.5.1.3). Catalysed by dihydrofolate reductase: CSE16_08535.

Reaction sequence 4
1) UMP <=> UDP. ATP + UMP <=> ADP + UDP (R00158, EC 2.7.4.22). Catalysed by uridylate kinase: CSE16_04600.
2) UDP <=> UTP. ATP + UDP <=> ADP + UTP (R00156, EC 2.7.4.6). Catalysed by nucleoside-diphosphate kinase: CSE16_05910.
3) UTP => CTP. ATP + UTP + Ammonia <=> ADP + Orthophosphate + CTP (R00571, EC 6.3.4.2). Catalysed by CTP synthase: CSE16_02330. Alternatively: ATP + UTP + L-Glutamine + H2O <=> ADP + Orthophosphate + CTP + L-Glutamate (R00573, EC 6.3.4.2). Catalysed by CTP synthase: CSE16_02330.
4) CTP <=> CDP. ATP + CDP <=> ADP + CTP (R00570, EC 2.7.4.6). Catalysed by nucleoside-diphosphate kinase: CSE16_05910.

Reaction sequence 5
1) L-Aspartate => Iminoaspartate. L-Aspartate + Oxygen <=> Iminoaspartate + Hydrogen peroxide (R00481, EC 1.4.3.16). Catalysed by L-aspartate oxidase: nadB (CSE16_01045).
2) Iminoaspartate => Quinolinate. Quinolinate + 2 H2O + Orthophosphate <=> Iminoaspartate + Glycerone phosphate (R04292, EC 2.5.1.72). Catalysed by quinolinate synthase: CSE16_01055.
3) Quinolinate => Nicotinate D-ribonucleotide. Nicotinate D-ribonucleotide + Diphosphate + CO2 <=> Quinolinate + 5-Phospho-alpha-D-ribose 1-diphosphate (R03348, EC 2.4.2.19). Catalysed by nicotinate-nucleotide pyrophosphorylase (carboxylating): CSE16_01050.
4) Nicotinate D-ribonucleotide => Deamino-NAD+. ATP + Nicotinate D-ribonucleotide <=> Diphosphate + Deamino-NAD+ (R03005, EC 2.7.7.18). Catalysed by nicotinate-nucleotide adenylyltransferase: nadD (CSE16_14775).
5) Deamino-NAD+ => NAD+. ATP + Deamino-NAD+ + Ammonia <=> AMP + Diphosphate + NAD+ (R00189, EC 6.3.1.5). Catalysed by NAD+ synthase: CSE16_19355.

Reaction sequence 6
1) L-Valine <=> 3-Methyl-2-oxobutanoic acid. L-Valine + 2-Oxoglutarate <=> 3-Methyl-2-oxobutanoic acid + L-Glutamate (R01214, EC 2.6.1.42). Catalysed by branched-chain amino acid aminotransferase: CSE16_05430.
2) 3-Methyl-2-oxobutanoic acid => 2-Dehydropantoate. 5,10-Methylenetetrahydrofolate + 3-Methyl-2-oxobutanoic acid + H2O <=> Tetrahydrofolate + 2-Dehydropantoate (R01226, EC 2.1.2.11). Catalysed by 3-methyl-2-oxobutanoate hydroxymethyltransferase: panB (CSE16_06025).
3) 2-Dehydropantoate => (R)-Pantoate. (R)-Pantoate + NADP+ <=> 2-Dehydropantoate + NADPH + H+ (R02472, EC 1.1.1.169). Catalysed by 2-dehydropantoate 2-reductase: CSE16_03890.
4) New starting compound: L-Aspartate => beta-Alanine. L-Aspartate <=> beta-Alanine + CO2 (R00489, EC 4.1.1.11). Catalysed by aspartate 1-decarboxylase: panD (CSE16_06035).
5) (R)-Pantoate + beta-Alanine => Pantothenate. ATP + (R)-Pantoate + beta-Alanine <=> AMP + Diphosphate + Pantothenate (R02473, EC 6.3.2.1). Catalysed by pantoate--beta-alanine ligase: CSE16_06030.

Reaction sequence 7
1) Pantothenate => D-4'-Phosphopantothenate. ATP + Pantothenate <=> ADP + D-4'-Phosphopantothenate (R03018, EC 2.7.1.33). Catalysed by type III pantothenate kinase: CSE16_00400; type II pantothenate kinase: CSE16_06445.
2) D-4'-Phosphopantothenate => (R)-4'-Phosphopantothenoyl-L-cysteine. CTP + D-4'-Phosphopantothenate + L-Cysteine <=> CMP + Diphosphate + (R)-4'-Phosphopantothenoyl-L-cysteine (R04231, EC 6.3.2.5). Catalysed by phosphopantothenoylcysteine decarboxylase / phosphopantothenate---cysteine ligase: coaBC (CSE16_04155).
3) (R)-4'-Phosphopantothenoyl-L-cysteine => Pantetheine 4'-phosphate. (R)-4'-Phosphopantothenoyl-L-cysteine <=> Pantetheine 4'-phosphate + CO2 (R03269, EC 4.1.1.36). Catalysed by phosphopantothenoylcysteine decarboxylase / phosphopantothenate---cysteine ligase: coaBC.
4) Pantetheine 4'-phosphate => Dephospho-CoA. ATP + Pantetheine 4'-phosphate <=> Diphosphate + Dephospho-CoA (R03035, EC 2.7.7.3). Catalysed by pantetheine-phosphate adenylyltransferase: CSE16_03840.
5) Dephospho-CoA => CoA. ATP + Dephospho-CoA <=> ADP + CoA (R00130, EC 2.7.1.24). Catalysed by dephospho-CoA kinase: CSE16_15840.

Reaction sequence 8
1) IMP => N6-(1,2-Dicarboxyethyl)-AMP. GTP + IMP + L-Aspartate <=> GDP + Orthophosphate + N6-(1,2-Dicarboxyethyl)-AMP (R01135, EC 6.3.4.4). Catalysed by adenylosuccinate synthase: CSE16_05150.
2) N6-(1,2-Dicarboxyethyl)-AMP => AMP. N6-(1,2-Dicarboxyethyl)-AMP <=> Fumarate + AMP (R01083, EC 4.3.2.2). Catalysed by adenylosuccinate lyase: CSE16_19210.
3) AMP => ADP. ATP + AMP <=> 2 ADP (R00127, EC 2.7.4.3). Catalysed by adenylate kinase: CSE16_20455.
4) ADP => ATP. ATP + NDP <=> ADP + Nucleoside triphosphate (R00331, EC 2.7.4.6). Catalysed by nucleoside-diphosphate kinase: CSE16_05910.

Reaction sequence 9
1) Tetrahydrofolate => 5,10-Methylenetetrahydrofolate. 5,10-Methylenetetrahydrofolate + Glycine + H2O <=> Tetrahydrofolate + L-Serine (R00945, EC 2.1.2.1). Catalysed by glycine hydroxymethyltransferase: CSE16_02425.
2) 5,10-Methylenetetrahydrofolate <=> 5,10-Methenyltetrahydrofolate. 5,10-Methylenetetrahydrofolate + NADP+ <=> 5,10-Methenyltetrahydrofolate + NADPH (R01220, EC 1.5.1.5). Catalysed by methylenetetrahydrofolate dehydrogenase (NADP+) / methenyltetrahydrofolate cyclohydrolase: CSE16_13295.
3) 5,10-Methenyltetrahydrofolate <=> 10-Formyltetrahydrofolate. 5,10-Methenyltetrahydrofolate + H2O <=> 10-Formyltetrahydrofolate + H+ (R01655, EC 3.5.4.9). Catalysed by methylenetetrahydrofolate dehydrogenase (NADP+) / methenyltetrahydrofolate cyclohydrolase: CSE16_13295.
4) 10-Formyltetrahydrofolate => Tetrahydrofolate. Tetrahydrofolate + Formate + ATP <=> ADP + Orthophosphate + 10-Formyltetrahydrofolate (R00943, EC 6.3.4.3). Catalysed by formate--tetrahydrofolate ligase: CSE16_06510.

Reaction sequence 10
1) Octanoyl-[acp] => [Glycine cleavage system H]-N6-octanoyl-L-lysine. Octanoyl-[acp] + Glycine cleavage system H <=> [Glycine cleavage system H]-N6-octanoyl-L-lysine + Acyl-carrier protein (R12428, EC 2.3.1.181). Catalysed by lipoyl(octanoyl) transferase: CSE16_13625.
2) [Glycine cleavage system H]-N6-octanoyl-L-lysine => Dihydrolipoylprotein. [Glycine cleavage system H]-N6-octanoyl-L-lysine + [Fe-S] cluster scaffold protein carrying a [4Fe-4S]2+ cluster + 2 S-Adenosyl-L-methionine + 2 Reduced [2Fe-2S] ferredoxin + 8 H+ <=> Dihydrolipoylprotein + [Fe-S] cluster scaffold protein + 2 Hydrogen sulfide + 4 Fe2+ + 2 L-Methionine + 2 5'-Deoxyadenosine + 2 Oxidized [2Fe-2S] ferredoxin (R12424, EC 2.8.1.8). Catalysed by lipoyl synthase: lipA (CSE16_16890).
3) Dihydrolipoylprotein => Enzyme N6-(dihydrolipoyl)lysine. Dihydrolipoylprotein + Lipoyl-carrier protein E2 <=> Glycine cleavage system H + Enzyme N6-(dihydrolipoyl)lysine (R12432, EC 2.3.1.204). Catalysed by lipoyl-[GcvH]:protein N-lipoyltransferase: CSE16_02180.

Reaction sequence 11
1) Uroporphyrinogen III => Precorrin 2. 2 S-Adenosyl-L-methionine + Uroporphyrinogen III <=> 2 S-Adenosyl-L-homocysteine + Precorrin 2 (R03194, EC 2.1.1.107). Catalysed by uroporphyrin-III C-methyltransferase: cobA (CSE16_00800).
2) Precorrin 2 => Sirohydrochlorin. Precorrin 2 + NAD+ <=> Sirohydrochlorin + NADH + H+ (R03947, EC 1.3.1.76). Catalysed by precorrin-2 dehydrogenase: CSE16_00795.
3) Sirohydrochlorin => Cobalt-sirohydrochlorin. Sirohydrochlorin + Cobalt ion <=> Cobalt-sirohydrochlorin + 2 H+ (R05807, EC 4.99.1.3). Catalysed by sirohydrochlorin cobaltochelatase: CSE16_00845.
4) Cobalt-sirohydrochlorin => Cobalt-factor III. Cobalt-sirohydrochlorin + S-Adenosyl-L-methionine <=> Cobalt-factor III + S-Adenosyl-L-homocysteine (R05808, EC 2.1.1.151). Catalysed by precorrin-2/cobalt-factor-2 C20-methyltransferase: cobI (CSE16_00775).
5) Cobalt-factor III => Cobalt-precorrin 4. S-Adenosyl-L-methionine + Cobalt-factor III + Reduced acceptor <=> S-Adenosyl-L-homocysteine + Cobalt-precorrin 4 + Acceptor (R11580, EC 2.1.1.272). Catalysed by precorrin-3B C17-methyltransferase / cobalt-factor III methyltransferase: CSE16_00840, CSE16_07470; cobalt-factor III methyltransferase: cobJ (CSE16_00750).
6) Cobalt-precorrin 4 => Cobalt-precorrin 5A. Cobalt-precorrin 4 + S-Adenosyl-L-methionine <=> Cobalt-precorrin 5A + S-Adenosyl-L-homocysteine (R05810, EC 2.1.1.271). Catalysed by precorrin-4/cobalt-precorrin-4 C11-methyltransferase: cobM (CSE16_00780).
7) Cobalt-precorrin 5A => Cobalt-precorrin 5B. Cobalt-precorrin 5A + H2O <=> Cobalt-precorrin 5B + Acetaldehyde (R07772, EC 3.7.1.12). Catalysed by cobalt-precorrin 5A hydrolase: CSE16_00785.
8) Cobalt-precorrin 5B => Cobalt-precorrin 6. Cobalt-precorrin 5B + S-Adenosyl-L-methionine <=> Cobalt-precorrin 6 + S-Adenosyl-L-homocysteine (R07773, EC 2.1.1.195). Catalysed by cobalt-precorrin-5B (C1)-methyltransferase: CSE16_00765.
9) Cobalt-precorrin 6 => Cobalt-dihydro-precorrin 6. Cobalt-precorrin 6 + NADH + H+ <=> Cobalt-dihydro-precorrin 6 + NAD+ (R05812, EC 1.3.1.106). Catalysed by precorrin-6A/cobalt-precorrin-6A reductase: cobK (CSE16_00755).
10) Cobalt-dihydro-precorrin 6 => Cobalt-precorrin 7. Cobalt-dihydro-precorrin 6 + S-Adenosyl-L-methionine <=> Cobalt-precorrin 7 + S-Adenosyl-L-homocysteine + CO2 (R07774, EC 2.1.1.196). Catalysed by precorrin-6B C5,15-methyltransferase / cobalt-precorrin-6B C5,C15-methyltransferase: CSE16_00770.
11) Cobalt-precorrin 7 => Cobalt-precorrin 8. Cobalt-precorrin 7 + S-Adenosyl-L-methionine <=> Cobalt-precorrin 8 + S-Adenosyl-L-homocysteine (R07775, EC 2.1.1.289). Catalysed by precorrin-6B C5,15-methyltransferase / cobalt-precorrin-6B C5,C15-methyltransferase: CSE16_00770.
12) Cobalt-precorrin 8 <=> Cobyrinate (R05814, EC 5.4.99.60). Catalysed by precorrin-8X/cobalt-precorrin-8 methylmutase: CSE16_00760.
13) Cobyrinate => Cob(II)yrinate a,c diamide. Cobyrinate + 2 L-Glutamine + 2 ATP + 2 H2O <=> Cob(II)yrinate a,c diamide + 2 L-Glutamate + 2 ADP + 2 Orthophosphate (R05815, EC 6.3.5.11). Catalysed by cobyrinic acid a,c-diamide synthase: CSE16_00790.

Reaction sequence 12
1) L-Glutamate => L-Glutamyl-tRNA(Glu). tRNA(Glu) + L-Glutamate + ATP <=> L-Glutamyl-tRNA(Glu) + Diphosphate + AMP (R05578, EC 6.1.1.24). Catalysed by nondiscriminating glutamyl-tRNA synthetase: CSE16_20715.
2) L-Glutamyl-tRNA(Glu) => (S)-4-Amino-5-oxopentanoate. Reaction R04109 (CSE16_15190), as in step 1 of reaction sequence 2.
3) (S)-4-Amino-5-oxopentanoate => 5-Aminolevulinate. Reaction R02272 (hemL, CSE16_18465), as in step 2 of reaction sequence 2.
4) 5-Aminolevulinate => Porphobilinogen. Reaction R00036 (CSE16_15170), as in step 3 of reaction sequence 2.
5) Porphobilinogen => Hydroxymethylbilane. Reaction R00084 (CSE16_15180), as in step 4 of reaction sequence 2.
6) Hydroxymethylbilane => Uroporphyrinogen III. Reaction R03165 (CSE16_15175), as in step 5 of reaction sequence 2.
7) Uroporphyrinogen III => Coproporphyrinogen III. Reaction R03197 (CSE16_17970), as in step 6 of reaction sequence 2.
8) Coproporphyrinogen III => Protoporphyrinogen IX. Coproporphyrinogen III + 2 S-Adenosyl-L-methionine <=> Protoporphyrinogen IX + 2 CO2 + 2 L-Methionine + 2 5'-Deoxyadenosine (R06895, EC 1.3.98.3). Catalysed by oxygen-independent coproporphyrinogen III oxidase: CSE16_04985, CSE16_18120.
9) Protoporphyrinogen IX => Protoporphyrin. Protoporphyrinogen IX + 3 Oxygen <=> Protoporphyrin + 3 Hydrogen peroxide (R03222, EC 1.3.3.4). Catalysed by protoporphyrinogen/coproporphyrinogen III oxidase: CSE16_17960, hemG.
10) Protoporphyrin => Heme. Protoporphyrin + Fe2+ <=> Heme + 2 H+ (R00310, EC 4.98.1.1). Catalysed by protoporphyrin/coproporphyrin ferrochelatase: hemH.

Reaction sequence 13 (genes listed for only part of it)
1) Chorismate <=> Isochorismate (R01717, EC 5.4.4.2). Catalysed by menaquinone-specific isochorismate synthase: CSE16_16475.
2) Isochorismate => 2-Succinyl-5-enolpyruvyl-6-hydroxy-3-cyclohexene-1-carboxylate. Isochorismate + 2-Oxoglutarate <=> 2-Succinyl-5-enolpyruvyl-6-hydroxy-3-cyclohexene-1-carboxylate + CO2 (R08165, EC 2.2.1.9). Catalysed by 2-succinyl-5-enolpyruvyl-6-hydroxy-3-cyclohexene-1-carboxylate synthase: CSE16_16470.
3) 2-Succinyl-5-enolpyruvyl-6-hydroxy-3-cyclohexene-1-carboxylate => (1R,6R)-6-Hydroxy-2-succinylcyclohexa-2,4-diene-1-carboxylate. 2-Succinyl-5-enolpyruvyl-6-hydroxy-3-cyclohexene-1-carboxylate <=> (1R,6R)-6-Hydroxy-2-succinylcyclohexa-2,4-diene-1-carboxylate + Pyruvate (R08166, EC 4.2.99.20). Catalysed by 2-succinyl-6-hydroxy-2,4-cyclohexadiene-1-carboxylate synthase: menH (CSE16_16465).
4) (1R,6R)-6-Hydroxy-2-succinylcyclohexa-2,4-diene-1-carboxylate => 2-Succinylbenzoate. 2-Succinylbenzoate + H2O <=> (1R,6R)-6-Hydroxy-2-succinylcyclohexa-2,4-diene-1-carboxylate (R04031, EC 4.2.1.113). Catalysed by o-succinylbenzoate synthase: menC (CSE16_07090), menC (CSE16_19875).
5) 2-Succinylbenzoate => 2-Succinylbenzoyl-CoA. ATP + 2-Succinylbenzoate + CoA <=> AMP + Diphosphate + 2-Succinylbenzoyl-CoA (R04030, EC 6.2.1.26). Catalysed by o-succinylbenzoate---CoA ligase: menE (CSE16_16455).
6) 2-Succinylbenzoyl-CoA => 1,4-Dihydroxy-2-naphthoyl-CoA. 2-Succinylbenzoyl-CoA <=> 1,4-Dihydroxy-2-naphthoyl-CoA + H2O (R07263, EC 4.1.3.36). Catalysed by naphthoate synthase: CSE16_16460.
7) 1,4-Dihydroxy-2-naphthoyl-CoA => 1,4-Dihydroxy-2-naphthoate. Reaction R07262. No gene is listed for this step.

This pathway is Biosynthesis of cofactors - Solibacillus sp. R5-41.
KEGG pathway sob01240
Class: Pathway map
